One subsystem of AGORA2 Clostridium ramosum VPI 0427 DSM 1402, a genome-scale metabolic model of Clostridium ramosum VPI 0427 DSM 1402, version 2.01: 14 reactions and 12 genes.

1. L-aspartate oxidase, EC 1.4.3.16
   L-aspartate + H2O + O2 → Hydrogen peroxide + Ammonium + Oxaloacetate  (cytosol)
   Genes: 445974.6.peg.1450
   MetaNetX MNXR81763

2. L-aspartate oxidase, EC 1.4.3.16
   L-aspartate + O2 → Hydrogen peroxide + H+ + Iminoaspartate  (cytosol)
   Genes: 445974.6.1450.peg
   MetaNetX MNXR81767

3. quinolinate synthase, EC 4.1.99.-
   Dihydroxyacetone phosphate + Iminoaspartate → 2 H2O + phosphate + quinolinate(2-)  (cytosol)
   Genes: 445974.6.1449.peg
   MetaNetX MNXR84092

4. Nicotinate-Nucleotide Diphosphorylase (Carboxylating), EC 2.4.2.19
   2 H+ + 5-Phospho-alpha-D-ribose 1-diphosphate + quinolinate(2-) → CO2 + Nicotinate D-ribonucleotide + Diphosphate  (cytosol)
   Genes: 445974.6.1451.peg
   Rhea 12736; KEGG R03348; MetaNetX MNXR101980

5. Nicotinate-Nucleotide Adenylyltransferase, EC 2.7.7.1, 2.7.7.18
   ATP + H+ + Nicotinate D-ribonucleotide → Deamino-NAD+ + Diphosphate  (cytosol)
   Genes: 445974.6.2421_4.peg
   Rhea 22863; KEGG R03005; MetaNetX MNXR101978

6. NAD synthase (nh3), EC 6.3.1.5, 6.3.5.1
   ATP + Deamino-NAD+ + Ammonium → AMP + H+ + NAD+ + Diphosphate  (cytosol)
   Genes: 445974.6.904.peg
   Rhea 21191; KEGG R00189; MetaNetX MNXR101897

7. NAD Synthase (Glutamine-Hydrolysing), EC 6.3.5.1
   ATP + Deamino-NAD+ + L-glutamine + H2O → AMP + L-glutamate + H+ + NAD+ + Diphosphate  (cytosol)
   Genes: 445974.6.peg.904
   Rhea 24387; KEGG R00257; MetaNetX MNXR97678

8. L-aspartate oxidase, EC 1.4.3.16
   L-aspartate + FMN → Reduced FMN + H+ + Iminoaspartate  (cytosol)
   Genes: 445974.6.peg.1450

9. NAD Kinase, EC 2.7.1.23
   ATP + NAD+ → ADP + H+ + NADP+  (cytosol)
   Genes: 445974.6.peg.2515
   Rhea 18632; KEGG R00104; MetaNetX MNXR101882

10. NAD kinase (dTTP), EC 2.7.1.23
   dTTP + NAD+ → dTDP + H+ + NADP+  (cytosol)
   Genes: 445974.6.peg.2515
   MetaNetX MNXR94325

11. Purine-Nucleoside Phosphorylase, EC 2.4.2.-, 2.4.2.1
   phosphate + N-Ribosylnicotinamide ⇌ H+ + Nicotinamide + alpha-D-Ribose 1-phosphate  (cytosol)
   Genes: 445974.6.peg.1690 or 445974.6.peg.2789
   KEGG R02294; MetaNetX MNXR103048

12. nicotinamidase, EC 3.5.1.19
   H2O + Nicotinamide → Nicotinate + Ammonium  (cytosol)
   Genes: 445974.6.peg.1929
   MetaNetX MNXR83458

13. NAPRTase, EC 2.4.2.11
   H+ + Nicotinate + 5-Phospho-alpha-D-ribose 1-diphosphate → Nicotinate D-ribonucleotide + Diphosphate  (cytosol)
   Genes: 445974.6.peg.1370
   MetaNetX MNXR101910

14. nucleotide phosphatase, EC 2.4.2.1
   H+ + Nicotinate + alpha-D-Ribose 1-phosphate ⇌ Nicotinate D-ribonucleoside + phosphate  (cytosol)
   Genes: 445974.6.peg.1690 or 445974.6.peg.2789
   MetaNetX MNXR3856

Subsystem: NAD metabolism